One subsystem of Pantoea.dispersa_27_model (LanCong07/maize), a genome-scale metabolic model of Pantoea dispersa: 3 reactions.
The model file names no subsystems; reactions are grouped by the subsystem or pathway that their identifiers have in BiGG, VMH, KEGG or MetaCyc, so a group may be only a fragment of its pathway.

reaction | equation | compartment | EC | gene rule | PMID
Pyrimidine-nucleoside phosphorylase (cytosine) | Cytosine + Alpha-D-Ribose 1-phosphate <-> Cytidine + Phosphate | cytosol | 2.4.2.2 | - | -
DUTP:cytidine 5'-phosphotransferase | Cytidine + DUTP <-> CMP + DUDP + H+ | cytosol | 2.7.1.48 | - | -
Thymidylate synthase (FAD dependent) | DUMP + H+ + 5,10-Methylenetetrahydrofolate + Nicotinamide adenine dinucleotide phosphate - reduced -> DTMP + Nicotinamide adenine dinucleotide phosphate + 5,6,7,8-Tetrahydrofolate | cytosol | 2.1.1.148 | - | -

Subsystem: Pyrimidine metabolism